Glycolysis/ Gluconeogenesis in Acinetobacter baumannii strain 470.1738
Subsystem of iCN718 strain model 470.1738, a genome-scale metabolic model of Acinetobacter baumannii strain 470.1738. It holds 17 reactions and 30 genes.

- D-Glucose (glc__bD_c) <=> D-Glucose (glc__D_c) in the cytosol. Aldose 1-epimerase (glucose), encoded by ABAYE2829.
- D-Glucose 1-phosphate <=> D-Glucose 6-phosphate in the cytosol. Phosphoglucomutase (EC 5.4.2.2, 5.4.2.5, 5.4.2.8), encoded by ABAYE2928 or ABAYE3800.
- D-Glucose 6-phosphate <=> Beta D glucose 6 phosphate C6H11O9P in the cytosol. Glucose 6 phosphate isomerase (EC 5.1.3.15, 5.3.1.9), encoded by ABAYE3801.
- Beta D glucose 6 phosphate C6H11O9P <=> D-Fructose 6-phosphate in the cytosol. Glucose 6 phosphate isomerase (EC 5.3.1.9), encoded by ABAYE3801.
- D-Glucose 6-phosphate <=> D-Fructose 6-phosphate in the cytosol. Glucose-6-phosphate isomerase (EC 5.3.1.9), encoded by ABAYE3801.
- D-Fructose 1,6-bisphosphate + H2O => D-Fructose 6-phosphate + Phosphate in the cytosol. Fructose-bisphosphatase (EC 3.1.3.11), encoded by ABAYE0899.
- D-Fructose 1,6-bisphosphate <=> Dihydroxyacetone phosphate + Glyceraldehyde 3-phosphate in the cytosol. Fructose-bisphosphate aldolase (EC 4.1.2.13), encoded by ABAYE2088.
- Dihydroxyacetone phosphate <=> Glyceraldehyde 3-phosphate in the cytosol. Triose-phosphate isomerase (EC 5.3.1.1), encoded by ABAYE3443.
- Glyceraldehyde 3-phosphate + NAD+ + Phosphate <=> 3-Phospho-D-glyceroyl phosphate + H+ + NADH in the cytosol. Glyceraldehyde-3-phosphate dehydrogenase (EC 1.2.1.12, 1.2.1.59), encoded by ABAYE0958.
- 3-Phospho-D-glycerate + ATP C10H12N5O13P3 <=> 3-Phospho-D-glyceroyl phosphate + ADP C10H12N5O10P2 in the cytosol. Phosphoglycerate kinase (EC 2.7.2.3), encoded by ABAYE2090.
- D-Glycerate 2-phosphate <=> 3-Phospho-D-glycerate in the cytosol. Phosphoglycerate mutase (EC 5.4.2.1, 5.4.2.11, 5.4.2.12), encoded by ABAYE3537.
- D-Glycerate 2-phosphate <=> H2O + Phosphoenolpyruvate in the cytosol. Enolase (EC 4.2.1.11), encoded by ABAYE1669.
- Ethanol + NAD+ <=> Acetaldehyde + H+ + NADH in the cytosol. Alcohol dehydrogenase (ethanol) (EC 1.1.1.1, 1.1.1.71), encoded by ABAYE0763 or ABAYE1463 or ABAYE1522 or ABAYE1861 or p2ABAYE0004 or p3ABAYE0020 or p3ABAYE0024.
- Acetaldehyde + H2O + NAD+ => Acetate + 2 H+ + NADH in the cytosol. Aldehyde dehydrogenase (acetaldehyde, NAD) (EC 1.2.1.3, 1.2.1.5), encoded by ABAYE1028 or ABAYE1460 or ABAYE2333 or ABAYE2837.
- Acetate + ATP C10H12N5O13P3 + CoA <=> Acetyl-CoA + AMP C10H12N5O7P + Diphosphate in the cytosol. Acetyl-CoA synthetase (EC 6.2.1.1), encoded by ABAYE0179 or ABAYE1413 or ABAYE3766.
- S-Acetyldihydrolipoamide + CoA <=> Acetyl-CoA + Dihydrolipoamide C8H17NOS2 in the cytosol. Pyruvate dehydrogenase (dihydrolipoamide) reversible (EC 2.3.1.12, 2.3.1.168), encoded by ABAYE0158 or ABAYE1946.
- Dihydrolipoamide C8H17NOS2 + NAD+ => H+ + Lipoamide C8H15NOS2 + NADH in the cytosol. Pyruvate dehydrogenase (dihydrolipoamide dehydrogenase) reversible (EC 1.8.1, 1.8.1.4), encoded by ABAYE0505 or ABAYE0782 or ABAYE1945.